One subsystem of AGORA2 Campylobacter coli LMG 9860, a genome-scale metabolic model of Campylobacter coli LMG 9860, version 2.01: 30 reactions and 22 genes.

reaction | equation | compartment | EC | gene rule | PMID
3-deoxy-D-manno-octulosonic-acid 8-phosphate synthease, reversible | D-Arabinose 5-phosphate + H2O + Phosphoenolpyruvate ⇌ 3-Deoxy-D-manno-octulosonate 8-phosphate + phosphate | cytosol | 2.5.1.55 | CCO88_RS05930 | -
3-deoxy-manno-octulosonate-8-phosphatase | H2O + 3-Deoxy-D-manno-octulosonate 8-phosphate → 3-Deoxy-D-manno-2-octulosonate + phosphate | cytosol | 3.1.3.45 | CCO88_RS00530 or FOC43_RS04305 [WP_002776387.1] | -
3-deoxy-manno-octulosonate cytidylyltransferase | CTP + 3-Deoxy-D-manno-2-octulosonate → CMP-3-deoxy-D-manno-octulosonate + Diphosphate | cytosol | 2.7.7.38 | (WP_002780354.1 or CCO88_RS00010 or WP_002826784.1 or CCO88_RS08280) or (WP_002838990.1 or CCO88_RS00355) | -
3-deoxy-D-manno-octulosonic acid transferase | CMP-3-deoxy-D-manno-octulosonate + KDO-lipid IV(A) ⇌ CMP + H+ + KDO(2)-lipid IV(A) | cytosol | 2.4.99.13 | - | -
Endotoxin Synthesis (lauroyl transferase) | Dodecanoyl-ACP (n-C12:0ACP) + KDO(2)-lipid IV(A) → acyl carrier protein + KDO(2)-lipid IV(A) with laurate | cytosol | 2.3.1.- | CCO88_RS07080 | -
Endotoxin Synthesis (myristoyl transferase) | KDO(2)-lipid IV(A) with laurate + Myristoyl-ACP (n-C14:0ACP) → acyl carrier protein + KDO(2)-lipid (A) | cytosol | 2.3.1.- | - | -
heptosyltransferase I (LPS core synthesis) | ADP-L-glycero-D-manno-heptose + KDO(2)-lipid (A) → ADP + H+ + heptosyl-kdo2-lipidA | cytosol | 2.4.1.- | CCO88_RS07075 or WP_002786299.1 | -
heptosyltransferase II (LPS core synthesis) | ADP-L-glycero-D-manno-heptose + heptosyl-kdo2-lipidA → ADP + H+ + heptosyl-heptosyl-kdo2-lipidA | cytosol | 2.4.1.- | CCO88_RS00950 | -
LPS heptose kinase I (LPS core synthesis) | ATP + heptosyl-heptosyl-kdo2-lipidA → ADP + H+ + phospho-heptosyl-heptosyl-kdo2-lipidA | cytosol | 2.7.1.166 | - | -
heptosyltransferase III (LPS core synthesis) | ADP-L-glycero-D-manno-heptose + phospho-heptosyl-heptosyl-kdo2-lipidA → ADP + H+ + heptosyl-phospho-heptosyl-heptosyl-kdo2-lipidA | cytosol | 2.4.1.- | - | -
LPS heptose kinase II (LPS core synthesis) | ATP + heptosyl-phospho-heptosyl-heptosyl-kdo2-lipidA → ADP + H+ + phospho-heptosyl-phospho-heptosyl-heptosyl-kdo2-lipidA | cytosol | 2.7.1.167 | - | -
3-deoxy-D-manno-octulosonic acid transferase III (LPS core biosynthesis) | CMP-3-deoxy-D-manno-octulosonate + phospho-heptosyl-phospho-heptosyl-heptosyl-kdo2-lipidA → CMP + H+ + kdo-phospho-heptosyl-phospho-heptosyl-heptosyl-kdo2-lipidA | cytosol | 2.4.99.12 | - | -
rhamnosyltransferase I (LPS core biosynthesis) | dTDP-L-rhamnose + kdo-phospho-heptosyl-phospho-heptosyl-heptosyl-kdo2-lipidA → dTDP + H+ + inner core oligosaccharide lipid A (E coli) | cytosol | 2.4.1.- | - | -
glucosyltransferase I (LPS core synthesis) | inner core oligosaccharide lipid A (E coli) + UDPglucose → glucosyl-inner core oligosaccharide lipid A + H+ + UDP | cytosol | 2.4.1.- | - | -
galactosyltransferase I (LPS core synthesis) | glucosyl-inner core oligosaccharide lipid A + UDPglucose → galactosyl-glucosyl-inner core oligosaccharide lipid A + H+ + UDP | cytosol | 2.4.1.- | - | -
glucosyltransferase II (LPS core synthesis) | galactosyl-glucosyl-inner core oligosaccharide lipid A + UDPglucose → glucosyl-galactosyl-glucosyl-inner core oligosaccharide lipid A + H+ + UDP | cytosol | 2.4.1.- | - | -
glucosyltransferase III (LPS core synthesis) | glucosyl-galactosyl-glucosyl-inner core oligosaccharide lipid A + UDPglucose → glucosyl-glucosyl-galactosyl-glucosyl-inner core oligosaccharide lipid A + H+ + UDP | cytosol | 2.4.1.- | - | -
heptosyltransferase IV (LPS core synthesis) | ADP-L-glycero-D-manno-heptose + glucosyl-glucosyl-galactosyl-glucosyl-inner core oligosaccharide lipid A → ADP + core oligosaccharide lipid A + H+ | cytosol | 2.4.1.56 | - | -
3-deoxy-D-manno-octulosonic acid transferase | CMP-3-deoxy-D-manno-octulosonate + 2,3,23-Tetrakis(beta-hydroxymyristoyl)-D-glucosaminyl-1,6-beta-D-glucosamine 1,4-bisphosphate → CMP + H+ + KDO-lipid IV(A) | cytosol | 2.4.99.12 | - | -
sedoheptulose 7-phosphate isomerase (reversible) | Sedoheptulose 7-phosphate ⇌ D-Glycero-D-manno-heptose 7-phosphate | cytosol | 5.3.1.- | - | -
D-glycero-D-manno-heptose 7-phosphate kinase | ATP + D-Glycero-D-manno-heptose 7-phosphate → ADP + D-Glycero-D-manno-heptose 1,7-bisphosphate + H+ | cytosol | 2.7.1.167, 2.7.7.70 | - | -
D-glycero-D-manno-heptose 1,7-bisphosphate phosphatase | D-Glycero-D-manno-heptose 1,7-bisphosphate + H2O → D-Glycero-D-manno-heptose 1-phosphate + phosphate | cytosol | 3.1.3.82, 3.1.3.83 | CCO88_RS00975 | -
D-glycero-D-manno-hepose 1-phosphate adenyltransferase | ATP + D-Glycero-D-manno-heptose 1-phosphate + H+ → ADP-D-glycero-D-manno-heptose + Diphosphate | cytosol | 2.7.1.167, 2.7.7.70 | - | -
ADP-D-glycero-D-manno-heptose epimerase | ADP-D-glycero-D-manno-heptose → ADP-L-glycero-D-manno-heptose | cytosol | 5.1.3.20 | CCO88_RS00970 | -
dTDP-4-dehydrorhamnose reductase, reversible | dTDP-4-dehydro-6-deoxy-L-mannose(2-) + H+ + NADPH ⇌ dTDP-L-rhamnose + NADP+ | cytosol | 1.1.1.133 | - | -
UDP-3-O-acetylglucosamine deacetylase | H2O + UDP-3-O-(3-hydroxytetradecanoyl)-N-acetylglucosamine → Acetate + UDP-3-O-(3-hydroxytetradecanoyl)-D-glucosamine | cytosol | 3.5.1.108 | CCO88_RS02585 or lpxC [WP_002778660.1] | -
UDP-3-O-(3-hydroxymyristoyl)glucosamine acyltransferase | (R)-3-Hydroxytetradecanoyl-[acyl-carrier protein] + UDP-3-O-(3-hydroxytetradecanoyl)-D-glucosamine → acyl carrier protein + H+ + UDP-2,3-bis(3-hydroxytetradecanoyl)glucosamine | cytosol | 2.3.1.191 | CCO88_RS06295 | -
Lipid A disaccaride synthase | 2,3-Bis(3-hydroxytetradecanoyl)-beta-D-glucosaminyl 1-phosphate + UDP-2,3-bis(3-hydroxytetradecanoyl)glucosamine → H+ + Lipid A Disaccharide + UDP | cytosol | 2.4.1.182 | WP_002840043.1 or CCO88_RS07990 | -
Tetraacyldisaccharide 4kinase | ATP + Lipid A Disaccharide → ADP + H+ + 2,3,23-Tetrakis(beta-hydroxymyristoyl)-D-glucosaminyl-1,6-beta-D-glucosamine 1,4-bisphosphate | cytosol | 2.7.1.130 | FOC43_RS03620 [WP_002776725.1] or CCO88_RS08290 | -
UDP-sugar hydrolase | H2O + UDP-2,3-bis(3-hydroxytetradecanoyl)glucosamine → 2 H+ + 2,3-Bis(3-hydroxytetradecanoyl)-beta-D-glucosaminyl 1-phosphate + UMP | cytosol | 3.6.1.45 | - | -

Genes: CCO88_RS00970, CCO88_RS07080, CCO88_RS00975, CCO88_RS07075, WP_002786299.1, CCO88_RS00950, WP_002780354.1, CCO88_RS00010, WP_002826784.1, CCO88_RS08280, WP_002838990.1, CCO88_RS00355, CCO88_RS00530, FOC43_RS04305, CCO88_RS05930, WP_002840043.1, CCO88_RS07990, FOC43_RS03620, CCO88_RS08290, CCO88_RS06295, CCO88_RS02585, lpxC

Subsystem: Lipopolysaccharide biosynthesis